Cardiolipin Biosynthesis CL(18:1(11Z)/22:5(7Z,10Z,13Z,16Z,19Z)/18:1(9Z)/18:2(9Z,12Z)) (SMP0070708, PW071724)

Organism: Mus musculus
Category: Metabolite Pathway / Metabolic
Propagated by homology from SMP0028812

Summary
Cardiolipin (CL) is an important component of the inner mitochondrial membrane where it constitutes about 20% of the total lipid composition. It is essential for the optimal function of numerous enzymes that are involved in mitochondrial energy metabolism (Wikipedia). Cardiolipin biosynthesis occurs mainly in the mitochondria, but there also exists an alternative synthesis route for CDP-diacylglycerol that takes place in the endoplasmic reticulum. This second route may supplement this pathway. All membrane-localized enzymes are coloured dark green in the image. First, dihydroxyacetone phosphate (or glycerone phosphate) from glycolysis is used by the cytosolic enzyme glycerol-3-phosphate dehydrogenase [NAD(+)] to synthesize sn-glycerol 3-phosphate. Second, the mitochondrial outer membrane enzyme glycerol-3-phosphate acyltransferase esterifies an acyl-group to the sn-1 position of sn-glycerol 3-phosphate to form 1-acyl-sn-glycerol 3-phosphate (lysophosphatidic acid or LPA). Third, the enzyme 1-acyl-sn-glycerol-3-phosphate acyltransferase converts LPA into phosphatidic acid (PA or 1,2-diacyl-sn-glycerol 3-phosphate) by esterifying an acyl-group to the sn-2 position of the glycerol backbone. PA is then transferred to the inner mitochondrial membrane to continue cardiolipin synthesis. Fourth, magnesium-dependent phosphatidate cytidylyltransferase catalyzes the conversion of PA into CDP-diacylglycerol. Fifth, CDP-diacylglycerol--glycerol-3-phosphate 3-phosphatidyltransferase synthesizes phosphatidylglycerophosphate (PGP). Sixth, phosphatidylglycerophosphatase and protein-tyrosine phosphatase dephosphorylates PGP to form phosphatidylglycerol (PG). Last, cardiolipin synthase catalyzes the synthesis of cardiolipin by transferring a phosphatidyl group from a second CDP-diacylglycerol to PG. It requires a divalent metal cation cofactor.

Proteins
Glycerol-3-phosphate acyltransferase 1, mitochondrial (Gpam, Q61586); Phosphatidylglycerophosphatase and protein-tyrosine phosphatase 1 (Ptpmt1, Q66GT5); CDP-diacylglycerol--glycerol-3-phosphate 3-phosphatidyltransferase, mitochondrial (Pgs1, Q8BHF7); Phosphatidate cytidylyltransferase 2 (Cds2, Q99L43); 1-acyl-sn-glycerol-3-phosphate acyltransferase epsilon (Agpat5, Q9D1E8); Cardiolipin synthase (CMP-forming) (Crls1, Q80ZM8); Glycerol-3-phosphate dehydrogenase [NAD(+)], cytoplasmic (Gpd1, P13707)

Metabolites
CDP-DG(18:1(11Z)/22:5(7Z,10Z,13Z,16Z,19Z)); CDP-DG(18:1(9Z)/18:2(9Z,12Z)); CL(18:1(11Z)/22:5(7Z,10Z,13Z,16Z,19Z)/18:1(9Z)/18:2(9Z,12Z)); Clupanodonoyl-CoA; Coenzyme A; Cytidine monophosphate; Cytidine triphosphate; Dihydroxyacetone phosphate; Glycerol 3-phosphate; Hydrogen Ion; LPA(18:1(11Z)/0:0); NAD; NADH; PA(18:1(11Z)/22:5(7Z,10Z,13Z,16Z,19Z)); PG(18:1(11Z)/22:5(7Z,10Z,13Z,16Z,19Z)); PGP(18:1(11Z)/22:5(7Z,10Z,13Z,16Z,19Z)); Phosphate; Pyrophosphate; Water; cis-Vaccenoyl-CoA

Reactions and transport
1. NADH + Dihydroxyacetone phosphate + Hydrogen Ion => NAD + Glycerol 3-phosphate; catalysed by Glycerol-3-phosphate dehydrogenase [NAD(+)], cytoplasmic (Gpd1)
2. Glycerol 3-phosphate + cis-Vaccenoyl-CoA => Coenzyme A + LPA(18:1(11Z)/0:0); catalysed by Glycerol-3-phosphate acyltransferase 1, mitochondrial (Gpam)
3. Clupanodonoyl-CoA + LPA(18:1(11Z)/0:0) => Coenzyme A + PA(18:1(11Z)/22:5(7Z,10Z,13Z,16Z,19Z)); catalysed by 1-acyl-sn-glycerol-3-phosphate acyltransferase epsilon (Agpat5)
4. Transport: PA(18:1(11Z)/22:5(7Z,10Z,13Z,16Z,19Z)) [Mitochondrial Outer Membrane] => PA(18:1(11Z)/22:5(7Z,10Z,13Z,16Z,19Z)) [Mitochondrial Inner Membrane]
5. Cytidine triphosphate + PA(18:1(11Z)/22:5(7Z,10Z,13Z,16Z,19Z)) => CDP-DG(18:1(11Z)/22:5(7Z,10Z,13Z,16Z,19Z)) + Pyrophosphate; catalysed by Phosphatidate cytidylyltransferase 2 (Cds2); EC 2.7.7.41
6. CDP-DG(18:1(11Z)/22:5(7Z,10Z,13Z,16Z,19Z)) + Glycerol 3-phosphate => Cytidine monophosphate + PGP(18:1(11Z)/22:5(7Z,10Z,13Z,16Z,19Z)); catalysed by CDP-diacylglycerol--glycerol-3-phosphate 3-phosphatidyltransferase, mitochondrial (Pgs1); EC 2.7.8.5
7. Water + PGP(18:1(11Z)/22:5(7Z,10Z,13Z,16Z,19Z)) => Phosphate + PG(18:1(11Z)/22:5(7Z,10Z,13Z,16Z,19Z)); catalysed by Phosphatidylglycerophosphatase and protein-tyrosine phosphatase 1 (Ptpmt1)
8. CDP-DG(18:1(9Z)/18:2(9Z,12Z)) + PG(18:1(11Z)/22:5(7Z,10Z,13Z,16Z,19Z)) => Cytidine monophosphate + CL(18:1(11Z)/22:5(7Z,10Z,13Z,16Z,19Z)/18:1(9Z)/18:2(9Z,12Z)); catalysed by Cardiolipin synthase (CMP-forming) (Crls1)

Linked pathways
Glycolysis via Dihydroxyacetone phosphate

References
PMID 22409430